Transport, Outer Membrane Porin in an organism or community that the file does not name (part 2 of 2)
Subsystem of SRR9220605.asm1 (Gibbons-Lab/2021_microbiome_course_data), a genome-scale metabolic model of an organism or community that the file does not name. It holds 282 reactions and 11 genes.
The model file names no subsystems; reactions are grouped by the subsystem or pathway that their identifiers have in BiGG, VMH, KEGG or MetaCyc, so a group may be only a fragment of its pathway.

141. Glycine betaine transport via diffusion (extracellular to periplasm) (GLYBtex)
   Glycine betaine [extracellular space] <=> Glycine betaine [periplasm]
   Genes: k141_132_18 or k141_325_36 or k141_388_57 or k141_53_212
   Rhea 28943, 28944; MetaNetX MNXR100317

142. Glycerol-2-phosphate transport via diffusion (extracellular to periplasm) (GLYC2Ptex)
   Glycerol 2-phosphate [extracellular space] <=> Glycerol 2-phosphate [periplasm]
   Genes: k141_132_18 or k141_325_36 or k141_388_57 or k141_53_212
   MetaNetX MNXR100319

143. Glycerol-3-phosphate transport via diffusion (extracellular to periplasm) (GLYC3Ptex)
   Glycerol 3-phosphate [extracellular space] <=> Glycerol 3-phosphate [periplasm]
   Genes: k141_132_18 or k141_325_36 or k141_388_57 or k141_53_212
   Rhea 34967, 34968; MetaNetX MNXR100308

144. D-glycerate transport via diffusion (extracellular to periplasm) (GLYCAtex)
   (R)-Glycerate [extracellular space] <=> (R)-Glycerate [periplasm]
   Genes: k141_132_18 or k141_325_36 or k141_388_57 or k141_53_212
   MetaNetX MNXR100323

145. Glycolate transport via diffusion (extracellular to periplasm) (GLYCLTtex)
   Glycolate [extracellular space] <=> Glycolate [periplasm]
   Genes: k141_132_18 or k141_325_36 or k141_388_57 or k141_53_212
   Rhea 29447, 29448; MetaNetX MNXR100333

146. Glycerol transport via diffusion (extracellular to periplasm) (GLYCtex)
   Glycerol [extracellular space] <=> Glycerol [periplasm]
   Genes: k141_132_18 or k141_325_36 or k141_388_57 or k141_53_212
   Rhea 29675, 29676; MetaNetX MNXR100343

147. Glycine transport via diffusion (extracellular to periplasm) (GLYtex)
   Glycine [extracellular space] <=> Glycine [periplasm]
   Genes: k141_132_18 or k141_325_36 or k141_388_57 or k141_53_212
   MetaNetX MNXR100371

148. GMP transport via diffusion (extracellular to periplasm) (GMPtex)
   GMP [extracellular space] <=> GMP [periplasm]
   Genes: k141_132_18 or k141_325_36 or k141_388_57 or k141_53_212
   MetaNetX MNXR100386

149. Guanosine transport via diffusion (extracellular to periplasm) (GSNtex)
   Guanosine [extracellular space] <=> Guanosine [periplasm]
   Genes: k141_132_18 or k141_325_36 or k141_388_57 or k141_53_212
   MetaNetX MNXR100433

150. Glutathione transport via diffusion (extracellular to periplasm) (GTHRDtex)
   Reduced glutathione [extracellular space] <=> Reduced glutathione [periplasm]
   Genes: k141_132_18 or k141_325_36 or k141_388_57 or k141_53_212
   MetaNetX MNXR100449

151. GTP transport via diffusion (extracellular to periplasm) (GTPtex)
   GTP [extracellular space] <=> GTP [periplasm]
   Genes: k141_132_18 or k141_325_36 or k141_388_57 or k141_53_212
   MetaNetX MNXR100462

152. Hydrogen peroxide transport via diffusion (external) (H2O2tex)
   Hydrogen peroxide [extracellular space] <=> Hydrogen peroxide [periplasm]
   Genes: k141_132_18 or k141_325_36 or k141_388_57 or k141_53_212 (can also be spontaneous)
   MetaNetX MNXR98640

153. H2O transport via diffusion (extracellular to periplasm) (H2Otex)
   H2O [extracellular space] <=> H2O [periplasm]
   Genes: k141_132_18 or k141_191_89 or k141_259_124 or k141_325_36 or k141_388_37 or k141_388_57 or k141_53_212 (can also be spontaneous)
   Rhea 29667, 29668; MetaNetX MNXR98641

154. H2s transport via diffusion (extracellular to periplasm) (H2Stex)
   Hydrogen sulfide [extracellular space] <=> Hydrogen sulfide [periplasm]
   Genes: k141_132_18 or k141_325_36 or k141_388_57 or k141_53_212
   MetaNetX MNXR100494

155. Hydrogen transport via diffusion (extracellular to periplasm) (H2tex)
   Hydrogen [extracellular space] <=> Hydrogen [periplasm]
   Genes: k141_132_18 or k141_325_36 or k141_388_57 or k141_53_173 or k141_53_212
   MetaNetX MNXR100495

156. Mercury (Hg+2) transport via diffusion (extracellular to periplasm) (HG2tex)
   Mercury charged 2 [extracellular space] <=> Mercury charged 2 [periplasm]
   Genes: k141_132_18 or k141_325_36 or k141_388_57 or k141_53_212
   Rhea 32815, 32816; MetaNetX MNXR100625

157. L-histidine transport via diffusion (extracellular to periplasm) (HIStex)
   L-Histidine [extracellular space] <=> L-Histidine [periplasm]
   Genes: k141_132_18 or k141_325_36 or k141_388_57 or k141_53_212
   MetaNetX MNXR100649

158. L-homoserine transport via diffusion (extracellular to periplasm) (HOMtex)
   L-Homoserine [extracellular space] <=> L-Homoserine [periplasm]
   Genes: k141_132_18 or k141_325_36 or k141_388_57 or k141_53_212
   MetaNetX MNXR100678

159. 3-(3-hydroxyphenyl)propionate transport via diffusion (extracellular to periplasm) (HPPPNtex)
   3-(3-hydroxy-phenyl)propionate [extracellular space] <=> 3-(3-hydroxy-phenyl)propionate [periplasm]
   Genes: k141_132_18 or k141_325_36 or k141_388_57 or k141_53_212
   MetaNetX MNXR100697

160. Hexanoate transport via diffusion (extracellular to periplasm) (HXAtex)
   Hexanoate (n-C6:0) [extracellular space] <=> Hexanoate (n-C6:0) [periplasm]
   Genes: k141_132_18 or k141_325_36 or k141_388_57 or k141_53_212
   MetaNetX MNXR100750

161. Hypoxanthine transport via diffusion (extracellular to periplasm) (HYXNtex)
   Hypoxanthine [extracellular space] <=> Hypoxanthine [periplasm]
   Genes: k141_132_18 or k141_325_36 or k141_388_57 or k141_53_212
   MetaNetX MNXR100749

162. Proton transport via diffusion (extracellular to periplasm) (Htex)
   H+ [extracellular space] <=> H+ [periplasm]
   Genes: k141_132_18 or k141_325_36 or k141_388_57 or k141_53_212
   Rhea 34979, 34980; MetaNetX MNXR100765

163. Citrate transport via diffusion extracellular to periplasm (ICITtex)
   Isocitrate [extracellular space] <=> Isocitrate [periplasm]
   Genes: k141_132_18 or k141_325_36 or k141_53_212
   MetaNetX MNXR100788

164. L-idonate transport via diffusion (extracellular to periplasm) (IDONtex)
   L-Idonate [extracellular space] <=> L-Idonate [periplasm]
   Genes: k141_132_18 or k141_325_36 or k141_388_57 or k141_53_212
   MetaNetX MNXR100804

165. L-isoleucine transport via diffusion (extracellular to periplasm) (ILEtex)
   L-Isoleucine [extracellular space] <=> L-Isoleucine [periplasm]
   Genes: k141_132_18 or k141_325_36 or k141_388_57 or k141_53_212
   MetaNetX MNXR100824

166. IMP transport via diffusion (extracellular to periplasm) (IMPtex)
   IMP [extracellular space] <=> IMP [periplasm]
   Genes: k141_132_18 or k141_325_36 or k141_388_57 or k141_53_212
   MetaNetX MNXR100831

167. Indole transport via diffusion (extracellular to periplasm) (INDOLEtex)
   Indole [extracellular space] <=> Indole [periplasm]
   Genes: k141_132_18 or k141_325_36 or k141_388_57 or k141_53_212
   MetaNetX MNXR100836

168. Inositol transport via diffusion (extracellular to periplasm) (INSTtex)
   Myo-Inositol [extracellular space] <=> Myo-Inositol [periplasm]
   Genes: k141_132_18 or k141_325_36 or k141_388_57 or k141_53_212
   Rhea 32867, 32868; MetaNetX MNXR100848

169. Isethionate transport via diffusion (extracellular to periplasm) (ISETACtex)
   Isethionic acid [extracellular space] <=> Isethionic acid [periplasm]
   Genes: k141_132_18 or k141_325_36 or k141_388_57 or k141_390_8 or k141_53_212
   MetaNetX MNXR100881

170. Potassium transport via diffusion (extracellular to periplasm) (Ktex)
   Potassium [extracellular space] <=> Potassium [periplasm]
   Genes: k141_132_18 or k141_325_36 or k141_388_57 or k141_53_212
   Rhea 29463, 29464; MetaNetX MNXR100950

171. L-alanyl-D-glutamate transport via diffusion (extracellular to periplasm) (LALADGLUtex)
   L-alanine-D-glutamate [extracellular space] <=> L-alanine-D-glutamate [periplasm]
   Genes: k141_132_18 or k141_325_36 or k141_388_57 or k141_53_212
   Rhea 35127, 35128; MetaNetX MNXR101003

172. L-alanyl-L-glutamate transport via diffusion (extracellular to periplasm) (LALALGLUtex)
   L-alanine-L-glutamate [extracellular space] <=> L-alanine-L-glutamate [periplasm]
   Genes: k141_132_18 or k141_325_36 or k141_388_57 or k141_53_212
   Rhea 35135, 35136; MetaNetX MNXR101005

173. Lactose transport via diffusion (extracellular to periplasm) (LCTStex)
   Lactose [extracellular space] <=> Lactose [periplasm]
   Genes: k141_132_18 or k141_325_36 or k141_388_57 or k141_53_212
   MetaNetX MNXR101027

174. L-leucine transport via diffusion (extracellular to periplasm) (LEUtex)
   L-Leucine [extracellular space] <=> L-Leucine [periplasm]
   Genes: k141_132_18 or k141_325_36 or k141_388_57 or k141_53_212
   MetaNetX MNXR101057

175. Lipoate transport via diffusion (extracellular to periplasm) (LIPOtex)
   Lipoate [extracellular space] <=> Lipoate [periplasm]
   Genes: k141_132_18 or k141_325_36 or k141_388_57 or k141_53_212
   Rhea 29755, 29756; MetaNetX MNXR101092

176. L-lysine transport via diffusion (extracellular to periplasm) (LYStex)
   L-Lysine [extracellular space] <=> L-Lysine [periplasm]
   Genes: k141_132_18 or k141_325_36 or k141_388_57 or k141_53_212
   MetaNetX MNXR101269

177. L-Lyxose transport via diffusion (extracellular to periplasm) (LYXtex)
   L-Lyxose [extracellular space] <=> L-Lyxose [periplasm]
   Genes: k141_132_18 or k141_325_36 or k141_388_57 or k141_53_212
   MetaNetX MNXR101272

178. L-lactate transport via diffusion (extracellular to periplasm) (L_LACtex)
   L-Lactate [extracellular space] <=> L-Lactate [periplasm]
   Genes: k141_132_18 or k141_325_36 or k141_388_57 or k141_53_212
   Rhea 34987, 34988; MetaNetX MNXR100999

179. D-Malate transport via diffusion (extracellular to periplasm) (MALDtex)
   D-Malate [extracellular space] <=> D-Malate [periplasm]
   Genes: k141_132_18 or k141_325_36 or k141_388_57 or k141_53_212
   MetaNetX MNXR101341

180. Malate transport via diffusion (extracellular to periplasm) (MALtex)
   L-Malate [extracellular space] <=> L-Malate [periplasm]
   Genes: k141_132_18 or k141_325_36 or k141_388_57 or k141_53_212
   MetaNetX MNXR101367

181. Mannose 6-phosphate transport via diffusion (extracellular to periplasm) (MAN6Ptex)
   D-Mannose 6-phosphate [extracellular space] <=> D-Mannose 6-phosphate [periplasm]
   Genes: k141_132_18 or k141_325_36 or k141_388_57 or k141_53_212
   MetaNetX MNXR101385

182. 2-O-alpha-mannosyl-D-glycerate transport via diffusion (extracellular to periplasm) (MANGLYCtex)
   2(alpha-D-Mannosyl)-D-glycerate [extracellular space] <=> 2(alpha-D-Mannosyl)-D-glycerate [periplasm]
   Genes: k141_132_18 or k141_325_36 or k141_388_57 or k141_53_212
   MetaNetX MNXR101395

183. D-mannose transport via diffusion (extracellular to periplasm) (MANtex)
   D-Mannose [extracellular space] <=> D-Mannose [periplasm]
   Genes: k141_132_18 or k141_325_36 or k141_388_57 or k141_53_212
   MetaNetX MNXR101402

184. Melibiose transport via diffusion (extracellular to periplasm) (MELIBtex)
   Melibiose [extracellular space] <=> Melibiose [periplasm]
   Genes: k141_132_18 or k141_325_36 or k141_388_57 or k141_53_212
   MetaNetX MNXR138589

185. Methanol transport via diffusion (extracellular to periplasm) (MEOHtex)
   Methanol [extracellular space] <=> Methanol [periplasm]
   Genes: k141_132_18 or k141_325_36 or k141_388_57 or k141_53_212 (can also be spontaneous)
   Rhea 34871, 34872; MetaNetX MNXR101464

186. D-methionine transport via diffusion (extracellular to periplasm) (METDtex)
   D-Methionine [extracellular space] <=> D-Methionine [periplasm]
   Genes: k141_132_18 or k141_325_36 or k141_388_57 or k141_53_212
   Rhea 34911, 34912; MetaNetX MNXR101473

187. L-methionine S-oxide diffusion (extracellular) (METSOX1tex)
   L-Methionine Sulfoxide [extracellular space] <=> L-Methionine Sulfoxide [periplasm]
   Genes: k141_132_18 or k141_325_36 or k141_388_57 or k141_53_212
   MetaNetX MNXR101483

188. L-methionine R-oxide diffusion (extracellular) (METSOX2tex)
   L-methionine-R-sulfoxide [extracellular space] <=> L-methionine-R-sulfoxide [periplasm]
   Genes: k141_132_18 or k141_325_36 or k141_388_57 or k141_53_212
   MetaNetX MNXR138593

189. L-methionine transport via diffusion (extracellular to periplasm) (METtex)
   L-Methionine [extracellular space] <=> L-Methionine [periplasm]
   Genes: k141_132_18 or k141_325_36 or k141_388_57 or k141_53_212
   MetaNetX MNXR101493

190. Magnesium (Mg+2) transport via diffusion (extracellular to periplasm) (MG2tex)
   Magnesium [extracellular space] <=> Magnesium [periplasm]
   Genes: k141_132_18 or k141_325_36 or k141_388_57 or k141_53_212
   Rhea 29827, 29828; MetaNetX MNXR101507

191. S-methyl-L-methionine transport via diffusion (extracellular to periplasm) (MMETtex)
   S-Methyl-L-methionine [extracellular space] <=> S-Methyl-L-methionine [periplasm]
   Genes: k141_132_18 or k141_325_36 or k141_388_57 or k141_53_212
   MetaNetX MNXR101659

192. Mannitol transport via diffusion (extracellular to periplasm) (MNLtex)
   D-Mannitol [extracellular space] <=> D-Mannitol [periplasm]
   Genes: k141_132_18 or k141_325_36 or k141_388_57 or k141_53_212
   MetaNetX MNXR101678

193. Manganese (Mn+2) transport via diffusion (extracellular to periplasm) (MNtex)
   Manganese [extracellular space] <=> Manganese [periplasm]
   Genes: k141_132_18 or k141_325_36 or k141_388_57 or k141_53_212
   Rhea 28699, 28700; MetaNetX MNXR101670

194. Molybdate transport via diffusion (extracellular to periplasm) (MOBDtex)
   Molybdate [extracellular space] <=> Molybdate [periplasm]
   Genes: k141_132_18 or k141_325_36 or k141_388_57 or k141_53_212
   Rhea 34907, 34908; MetaNetX MNXR101690

195. Methanesulfonate transport via diffusion (extracellular to periplasm) (MSO3tex)
   Methanesulfonate [extracellular space] <=> Methanesulfonate [periplasm]
   Genes: k141_132_18 or k141_325_36 or k141_388_57 or k141_390_8 or k141_53_212
   MetaNetX MNXR101742

196. Nitrious oxide transport via diffusion (extracellular to periplasm) (N2Otex)
   Nitrous oxide [extracellular space] <=> Nitrous oxide [periplasm]
   Genes: k141_132_18 or k141_325_36 or k141_388_57 or k141_53_212
   MetaNetX MNXR101797

197. Nicotinic acid transport via diffusion (extracellular to periplasm) (NACtex)
   Nicotinate [extracellular space] <=> Nicotinate [periplasm]
   Genes: k141_132_18 or k141_325_36 or k141_388_57 or k141_53_212
   MetaNetX MNXR101808

198. Sodium transport via diffusion (extracellular to periplasm) (NAtex)
   Sodium [extracellular space] <=> Sodium [periplasm]
   Genes: k141_132_18 or k141_325_36 or k141_388_57 or k141_53_212
   Rhea 34963, 34964; MetaNetX MNXR101804

199. Ammonia transport via diffusion (extracellular to periplasm) (NH4tex)
   Ammonium [extracellular space] <=> Ammonium [periplasm]
   Genes: k141_132_18 or k141_325_36 or k141_388_57 or k141_53_212 (can also be spontaneous)
   Rhea 28747, 28748; MetaNetX MNXR101950

200. Nickel transport via diffusion (extracellular to periplasm) (NI2tex)
   Nickel [extracellular space] <=> Nickel [periplasm]
   Genes: k141_132_18 or k141_325_36 or k141_388_57 or k141_53_212
   Rhea 29831, 29832; MetaNetX MNXR101958

201. NMN transport via diffusion (extracellular to periplasm) (NMNtex)
   NMN [extracellular space] <=> NMN [periplasm]
   Genes: k141_132_18 or k141_325_36 or k141_388_57 or k141_53_212
   Rhea 28482, 28483; MetaNetX MNXR101972

202. Nitrite transport via diffusion (extracellular to periplasm) (NO2tex)
   Nitrite [extracellular space] <=> Nitrite [periplasm]
   Genes: k141_132_18 or k141_325_36 or k141_388_57 or k141_53_212
   Rhea 28983, 28984; MetaNetX MNXR101912

203. Nitrate transport via diffusion (extracellular to periplasm) (NO3tex)
   Nitrate [extracellular space] <=> Nitrate [periplasm]
   Genes: k141_132_18 or k141_325_36 or k141_388_57 or k141_53_212
   Rhea 34923, 34924; MetaNetX MNXR101992

204. Nitric oxide transport via diffusion (extracellular to periplasm) (NOtex)
   Nitric oxide [extracellular space] <=> Nitric oxide [periplasm]
   Genes: k141_132_18 or k141_325_36 or k141_388_57 or k141_53_212
   MetaNetX MNXR101998

205. Superoxide anion transport via diffusion (extracellular to periplasm) (O2Stex)
   Superoxide anion [extracellular space] <=> Superoxide anion [periplasm]
   Genes: k141_132_18 or k141_325_36 or k141_388_57 or k141_53_212
   MetaNetX MNXR102089

206. Oxygen transport via diffusion (extracellular to periplasm) (O2tex)
   O2 [extracellular space] <=> O2 [periplasm]
   Genes: k141_132_18 or k141_325_36 or k141_388_57 or k141_53_212 (can also be spontaneous)
   MetaNetX MNXR102090

207. Oxaloacetate transport via diffusion extracellular to periplasm (OAAtex), EC 5.3.2.2
   Oxaloacetate [extracellular space] <=> Oxaloacetate [periplasm]
   Genes: k141_132_18 or k141_325_36 or k141_53_212
   MetaNetX MNXR102100

208. Octanoate transport via diffusion (extracellular to periplasm) (OCTAtex)
   Octanoate (n-C8:0) [extracellular space] <=> Octanoate (n-C8:0) [periplasm]
   Genes: k141_132_18 or k141_325_36 or k141_388_57 or k141_53_212
   Rhea 29759, 29760; MetaNetX MNXR99126

209. Ornithine transport via diffusion (extracellular to periplasm) (ORNtex)
   Ornithine [extracellular space] <=> Ornithine [periplasm]
   Genes: k141_132_18 or k141_325_36 or k141_388_57 or k141_53_212
   MetaNetX MNXR102223

210. Orotate transport via diffusion (extracellular to periplasm) (OROTtex)
   Orotate [extracellular space] <=> Orotate [periplasm]
   Genes: k141_132_18 or k141_325_36 or k141_388_57 or k141_53_212
   MetaNetX MNXR102230

211. Phenethylacetaldehyde transport via diffusion (extracellular to periplasm) (PACALDtex)
   Phenylacetaldehyde [extracellular space] <=> Phenylacetaldehyde [periplasm]
   Genes: k141_132_18 or k141_325_36 or k141_388_57 or k141_53_212
   MetaNetX MNXR102312

212. Phenethylamine transport via diffusion (extracellular to periplasm) (PEAMNtex)
   Phenethylamine [extracellular space] <=> Phenethylamine [periplasm]
   Genes: k141_132_18 or k141_325_36 or k141_388_57 or k141_53_212
   Rhea 29743, 29744; MetaNetX MNXR102462

213. Phosphoenolpyruvate transport via diffusion extracellular to periplasm (PEPtex)
   Phosphoenolpyruvate [extracellular space] <=> Phosphoenolpyruvate [periplasm]
   Genes: k141_132_18 or k141_325_36 or k141_53_212
   MetaNetX MNXR102494

214. L-phenylalanine transport via diffusion (extracellular to periplasm) (PHEtex)
   L-Phenylalanine [extracellular space] <=> L-Phenylalanine [periplasm]
   Genes: k141_132_18 or k141_325_36 or k141_388_57 or k141_53_212
   Rhea 27950, 27951; MetaNetX MNXR102637

215. Phosphate transport via diffusion (extracellular to periplasm) (PItex)
   Phosphate [extracellular space] <=> Phosphate [periplasm]
   Genes: k141_132_18 or k141_325_36 or k141_388_57 or k141_53_212
   Rhea 32823, 32824; MetaNetX MNXR102871

216. Pantothenate transport via diffusion (extracellular to periplasm) (PNTOtex)
   (R)-Pantothenate [extracellular space] <=> (R)-Pantothenate [periplasm]
   Genes: k141_132_18 or k141_325_36 or k141_388_57 or k141_53_212
   Rhea 34975, 34976; MetaNetX MNXR103051

217. Propanal transport via diffusion (extracellular to periplasm) (PPALtex)
   Propanal [extracellular space] <=> Propanal [periplasm]
   Genes: k141_132_18 or k141_325_36 or k141_388_57 or k141_53_212
   MetaNetX MNXR103071

218. Propionate transport via diffusion (PPAtex)
   Propionate (n-C3:0) [extracellular space] <=> Propionate (n-C3:0) [periplasm]
   Genes: k141_132_18 or k141_325_36 or k141_388_57 or k141_53_212
   MetaNetX MNXR103094

219. 3-phenylpropionate transport via diffusion (extracellular to periplasm) (PPPNtex)
   Phenylpropanoate [extracellular space] <=> Phenylpropanoate [periplasm]
   Genes: k141_132_18 or k141_325_36 or k141_388_57 or k141_53_212
   Rhea 29747, 29748; MetaNetX MNXR103136

220. Phosphonate transport via diffusion (extracellular to periplasm) (PPTtex)
   Phosphonate [extracellular space] <=> Phosphonate [periplasm]
   Genes: k141_132_18 or k141_325_36 or k141_388_57 or k141_53_212
   MetaNetX MNXR103151

221. L-Prolinylglycine transport via diffusion (extracellular to periplasm) (PROGLYtex)
   L-Prolinylglycine [extracellular space] <=> L-Prolinylglycine [periplasm]
   Genes: k141_132_18 or k141_325_36 or k141_388_57 or k141_53_212
   MetaNetX MNXR103191

222. L-proline transport via diffusion (extracellular to periplasm) (PROtex)
   L-Proline [extracellular space] <=> L-Proline [periplasm]
   Genes: k141_132_18 or k141_325_36 or k141_388_57 or k141_53_212
   MetaNetX MNXR103213

223. Phospho-L-serine transport via diffusion (extracellular to periplasm) (PSERtex)
   O-Phospho-L-serine [extracellular space] <=> O-Phospho-L-serine [periplasm]
   Genes: k141_132_18 or k141_325_36 or k141_388_57 or k141_53_212
   MetaNetX MNXR103246

224. Pseudouridine transport via diffusion (extracellular to periplasm) (PSURItex)
   Pseudouridine [extracellular space] <=> Pseudouridine [periplasm]
   Genes: k141_132_18 or k141_325_36 or k141_388_57 or k141_53_212

225. Putrescine transport via diffusion (extracellular to periplasm) (PTRCtex)
   Putrescine [extracellular space] <=> Putrescine [periplasm]
   Genes: k141_132_18 or k141_325_36 or k141_388_57 or k141_53_212
   MetaNetX MNXR103339

226. Pyridoxamine transport via diffusion (extracellular) (PYDAMtex)
   Pyridoxamine [extracellular space] <=> Pyridoxamine [periplasm]
   Genes: k141_132_18 or k141_325_36 or k141_388_57 or k141_53_212
   Rhea 28466, 28467; MetaNetX MNXR103358

227. Pyridoxine transport via diffusion (extracellular) (PYDXNtex)
   Pyridoxine [extracellular space] <=> Pyridoxine [periplasm]
   Genes: k141_132_18 or k141_325_36 or k141_388_57 or k141_53_212
   Rhea 28470, 28471; MetaNetX MNXR103364

228. Pyridoxal transport via diffusion (extracellular) (PYDXtex)
   Pyridoxal [extracellular space] <=> Pyridoxal [periplasm]
   Genes: k141_132_18 or k141_325_36 or k141_388_57 or k141_53_212
   Rhea 28462, 28463; MetaNetX MNXR103370

229. Pyruvate transport via diffusion (extracellular to periplasm) (PYRtex)
   Pyruvate [extracellular space] <=> Pyruvate [periplasm]
   Genes: k141_132_18 or k141_325_36 or k141_388_57 or k141_53_212
   MetaNetX MNXR103384

230. Quinate transport via diffusion (extracellular to periplasm) (QUIN2tex)
   Quinate [extracellular space] <=> Quinate [periplasm]
   Genes: k141_132_18 or k141_325_36 or k141_388_57 or k141_53_212
   Rhea 35195, 35196; MetaNetX MNXR103397

231. Ribose 5-phosphate transport via diffusion (extracellular to periplasm) (R5Ptex)
   Alpha-D-Ribose 5-phosphate [extracellular space] <=> Alpha-D-Ribose 5-phosphate [periplasm]
   Genes: k141_132_18 or k141_325_36 or k141_388_57 or k141_53_212
   MetaNetX MNXR103411

232. Raffinose transport transport via diffusion extracellular to periplasm (RAFFtex)
   Raffinose [extracellular space] <=> Raffinose [periplasm]
   Genes: k141_132_18 or k141_325_36 or k141_388_57 or k141_53_212
   MetaNetX MNXR103418

233. Ribose transport via diffusion (extracellular to periplasm) (RIBtex)
   D-Ribose [extracellular space] <=> D-Ribose [periplasm]
   Genes: k141_132_18 or k141_325_36 or k141_388_57 or k141_53_212
   MetaNetX MNXR104036

234. L-rhamnose transport via diffusion (extracellular to periplasm) (RMNtex)
   L-Rhamnose [extracellular space] <=> L-Rhamnose [periplasm]
   Genes: k141_132_18 or k141_325_36 or k141_388_57 or k141_53_212
   Rhea 34995, 34996; MetaNetX MNXR104042

235. Salmochelin SX via diffusion extracellular to periplasm (SALCHSXtex)
   Salmochelin-SX [extracellular space] <=> Salmochelin-SX [periplasm]
   Genes: k141_132_18 or k141_325_36 or k141_53_212
   MetaNetX MNXR104262

236. D-sorbitol transport via diffusion (extracellular to periplasm) (SBTtex)
   D-Sorbitol [extracellular space] <=> D-Sorbitol [periplasm]
   Genes: k141_132_18 or k141_325_36 or k141_388_57 or k141_53_212
   MetaNetX MNXR104288

237. Selenate transport via diffusion (extracellular to periplasm) (SELtex)
   Selenate [extracellular space] <=> Selenate [periplasm]
   Genes: k141_132_18 or k141_325_36 or k141_388_57 or k141_53_212
   Rhea 34887, 34888; MetaNetX MNXR104327

238. L-serine transport via diffusion (extracellular to periplasm) (SERtex)
   L-Serine [extracellular space] <=> L-Serine [periplasm]
   Genes: k141_132_18 or k141_325_36 or k141_388_57 or k141_53_212
   Rhea 35031, 35032; MetaNetX MNXR104354

239. Shikimate transport via diffusion (extracellular to periplasm) (SKMtex)
   Shikimate [extracellular space] <=> Shikimate [periplasm]
   Genes: k141_132_18 or k141_325_36 or k141_388_57 or k141_53_212
   MetaNetX MNXR104394

240. Selenite transport via diffusion (extracellular to periplasm) (SLNTtex)
   Selenite [extracellular space] <=> Selenite [periplasm]
   Genes: k141_132_18 or k141_325_36 or k141_388_57 or k141_53_212
   Rhea 34891, 34892; MetaNetX MNXR104325

241. Sulfite transport via diffusion (extracellular to periplasm) (SO3tex)
   Sulfite [extracellular space] <=> Sulfite [periplasm]
   Genes: k141_132_18 or k141_325_36 or k141_388_57 or k141_53_212
   MetaNetX MNXR104460

242. Sulfate transport via diffusion (extracellular to periplasm) (SO4tex)
   Sulfate [extracellular space] <=> Sulfate [periplasm]
   Genes: k141_132_18 or k141_325_36 or k141_388_57 or k141_53_212
   Rhea 34983, 34984; MetaNetX MNXR104469

243. Spermidine transport via diffusion (extracellular to periplasm) (SPMDtex)
   Spermidine [extracellular space] <=> Spermidine [periplasm]
   Genes: k141_132_18 or k141_325_36 or k141_388_57 or k141_53_212
   Rhea 35039, 35040; MetaNetX MNXR104495

244. Succinate transport via diffusion (extracellular to periplasm) (SUCCtex)
   Succinate [extracellular space] <=> Succinate [periplasm]
   Genes: k141_132_18 or k141_325_36 or k141_388_57 or k141_53_212
   MetaNetX MNXR104619

245. Sucrose transport transport via diffusion (extracellular to periplasm) (SUCRtex)
   Sucrose [extracellular space] <=> Sucrose [periplasm]
   Genes: k141_132_110 or k141_132_18 or k141_325_36 or k141_388_57 or k141_53_212
   MetaNetX MNXR104641

246. Sulfoaceate transport via diffusion (extracellular to periplasm) (SULFACtex)
   Sulfoacetate [extracellular space] <=> Sulfoacetate [periplasm]
   Genes: k141_132_18 or k141_325_36 or k141_388_57 or k141_390_8 or k141_53_212
   MetaNetX MNXR104646

247. D Tagatose transport via diffusion extracellular to periplasm (TAGtex)
   D-Tagatose [extracellular space] <=> D-Tagatose [periplasm]
   Genes: k141_132_18 or k141_325_36 or k141_53_212
   MetaNetX MNXR104707

248. D-tartrate transport via diffusion (extracellular to periplasm) (TARTRDtex)
   D-tartrate [extracellular space] <=> D-tartrate [periplasm]
   Genes: k141_132_18 or k141_325_36 or k141_388_57 or k141_53_212
   Rhea 35199, 35200; MetaNetX MNXR104722

249. Tartrate transport via diffusion (extracellular to periplasm) (TARTRtex)
   L-tartrate [extracellular space] <=> L-tartrate [periplasm]
   Genes: k141_132_18 or k141_325_36 or k141_388_57 or k141_53_212
   MetaNetX MNXR104724

250. Taurine transport via diffusion (extracellular to periplasm) (TAURtex)
   Taurine [extracellular space] <=> Taurine [periplasm]
   Genes: k141_132_18 or k141_325_36 or k141_388_57 or k141_390_8 or k141_53_212
   MetaNetX MNXR104733

251. Thiocyanate transport via diffusion (extracellular to periplasm) (TCYNTtex)
   Thiocyanate [extracellular space] <=> Thiocyanate [periplasm]
   Genes: k141_132_18 or k141_325_36 or k141_388_57 or k141_53_212
   MetaNetX MNXR104749

252. Tetrathionate transport via diffusion extracellular to periplasm (TETtex)
   Tetrathionate [extracellular space] <=> Tetrathionate [periplasm]
   Genes: k141_132_18 or k141_325_36 or k141_53_212
   MetaNetX MNXR104796

253. Thymidine transport via diffusion (extracellular to periplasm) (THMDtex)
   Thymidine [extracellular space] <=> Thymidine [periplasm]
   Genes: k141_132_18 or k141_325_36 or k141_388_57 or k141_53_212
   MetaNetX MNXR104821

254. Thiamine transport via diffusion (extracellular to periplasm) (THMtex)
   Thiamin [extracellular space] <=> Thiamin [periplasm]
   Genes: k141_132_18 or k141_325_36 or k141_388_57 or k141_53_212
   MetaNetX MNXR131128

255. Phospho-L-threonine transport via diffusion (extracellular to periplasm) (THRPtex)
   L-Threonine O-3-phosphate [extracellular space] <=> L-Threonine O-3-phosphate [periplasm]
   Genes: k141_132_18 or k141_325_36 or k141_388_57 or k141_53_212
   MetaNetX MNXR104845

256. L-threonine transport via diffusion (extracellular to periplasm) (THRtex)
   L-Threonine [extracellular space] <=> L-Threonine [periplasm]
   Genes: k141_132_18 or k141_325_36 or k141_388_57 or k141_53_212
   Rhea 35019, 35020; MetaNetX MNXR104852

257. Thymine transport via diffusion (extracellular to periplasm) (THYMtex)
   Thymine [extracellular space] <=> Thymine [periplasm]
   Genes: k141_132_18 or k141_325_36 or k141_388_57 or k141_53_212
   MetaNetX MNXR104853

258. Trimethylamine N-oxide transport via diffusion (extracellular to periplasm) (TMAOtex)
   Trimethylamine N-oxide [extracellular space] <=> Trimethylamine N-oxide [periplasm]
   Genes: k141_132_18 or k141_325_36 or k141_388_57 or k141_53_212
   MetaNetX MNXR104882

259. Trimethylamine transport via diffusion (extracellular to periplasm) (TMAtex)
   Trimethylamine [extracellular space] <=> Trimethylamine [periplasm]
   Genes: k141_132_18 or k141_325_36 or k141_388_57 or k141_53_212
   MetaNetX MNXR104884

260. Trehalose transport via diffusion (extracellular to periplasm) (TREtex)
   Trehalose [extracellular space] <=> Trehalose [periplasm]
   Genes: k141_132_18 or k141_325_36 or k141_388_57 or k141_53_212
   Rhea 17629, 17630; MetaNetX MNXR104933

261. L-tryptophan transport via diffusion (extracellular to periplasm) (TRPtex)
   L-Tryptophan [extracellular space] <=> L-Tryptophan [periplasm]
   Genes: k141_132_18 or k141_325_36 or k141_388_57 or k141_53_212
   MetaNetX MNXR104949

262. Thiosulfate transport via diffusion (extracellular to periplasm) (TSULtex)
   Thiosulfate [extracellular space] <=> Thiosulfate [periplasm]
   Genes: k141_132_18 or k141_325_36 or k141_388_57 or k141_53_212
   Rhea 32807, 32808; MetaNetX MNXR104966

263. Tetracycline transport via diffusion (extracellular to periplasm) (TTRCYCtex)
   Tetracycline [extracellular space] <=> Tetracycline [periplasm]
   Genes: k141_132_18 or k141_325_36 or k141_388_57 or k141_53_212
   Rhea 35239, 35240; MetaNetX MNXR104976

264. Tyramine transport via diffusion (extracellular to periplasm) (TYMtex)
   Tyramine [extracellular space] <=> Tyramine [periplasm]
   Genes: k141_132_18 or k141_325_36 or k141_388_57 or k141_53_212
   MetaNetX MNXR104985

265. Phopho-L-tyrosine transport via diffusion (extracellular to periplasm) (TYRPtex)
   Phosphotyrosine [extracellular space] <=> Phosphotyrosine [periplasm]
   Genes: k141_132_18 or k141_325_36 or k141_388_57 or k141_53_212
   MetaNetX MNXR104999

266. L-tyrosine transport via diffusion (extracellular to periplasm) (TYRtex)
   L-Tyrosine [extracellular space] <=> L-Tyrosine [periplasm]
   Genes: k141_132_18 or k141_325_36 or k141_388_57 or k141_53_212
   MetaNetX MNXR105002

267. UDP-N-acetyl-D-glucosamine transport via diffusion (extracellular to periplasm) (UACGAMtex)
   UDP-N-acetyl-D-glucosamine [extracellular space] <=> UDP-N-acetyl-D-glucosamine [periplasm]
   Genes: k141_132_18 or k141_325_36 or k141_388_57 or k141_53_212
   MetaNetX MNXR105021

268. UDP-N-acetyl-D-galactosamine transport via diffusion (extracellular to periplasm) (UDPACGALtex)
   UDP-N-acetyl-D-galactosamine [extracellular space] <=> UDP-N-acetyl-D-galactosamine [periplasm]
   Genes: k141_132_18 or k141_325_36 or k141_388_57 or k141_53_212
   MetaNetX MNXR105046

269. UDPgalactose transport via diffusion (extracellular to periplasm) (UDPGALtex)
   UDPgalactose [extracellular space] <=> UDPgalactose [periplasm]
   Genes: k141_132_18 or k141_325_36 or k141_388_57 or k141_53_212
   MetaNetX MNXR105061

270. UDP-D-glucuronate transport via diffusion (extracellular to periplasm) (UDPGLCURtex)
   UDP-D-glucuronate [extracellular space] <=> UDP-D-glucuronate [periplasm]
   Genes: k141_132_18 or k141_325_36 or k141_388_57 or k141_53_212
   MetaNetX MNXR105066

271. UDPglucose transport via diffusion (extracellular to periplasm) (UDPGtex)
   UDPglucose [extracellular space] <=> UDPglucose [periplasm]
   Genes: k141_132_18 or k141_325_36 or k141_388_57 or k141_53_212
   MetaNetX MNXR143086

272. UMP transport via diffusion (extracellular to periplasm) (UMPtex)
   UMP [extracellular space] <=> UMP [periplasm]
   Genes: k141_132_18 or k141_325_36 or k141_388_57 or k141_53_212
   Rhea 27926, 27927; MetaNetX MNXR105127

273. Uric acid transport (URATEtex)
   Urate [extracellular space] <=> Urate [periplasm]
   Genes: k141_132_18 or k141_325_36 or k141_388_57 or k141_53_212

274. Uracil transport via diffusion (extracellular to periplasm) (URAtex)
   Uracil [extracellular space] <=> Uracil [periplasm]
   Genes: k141_132_18 or k141_325_36 or k141_388_57 or k141_53_212
   Rhea 27318, 27319; MetaNetX MNXR105147

275. Urea transport via diffusion (extracellular to periplasm) (UREAtex)
   Urea [extracellular space] <=> Urea [periplasm]
   Genes: k141_132_18 or k141_325_36 or k141_388_57 or k141_53_212
   Rhea 32799, 32800; MetaNetX MNXR105156

276. L-valine transport via diffusion (extracellular to periplasm) (VALtex)
   L-Valine [extracellular space] <=> L-Valine [periplasm]
   Genes: k141_132_18 or k141_325_36 or k141_388_57 or k141_53_212
   Rhea 29703, 29704; MetaNetX MNXR105190

277. Xanthine transport via diffusion (extracellular to periplasm) (XANtex)
   Xanthine [extracellular space] <=> Xanthine [periplasm]
   Genes: k141_132_18 or k141_325_36 or k141_388_57 or k141_53_212
   MetaNetX MNXR105226

278. XMP transport via diffusion (extracellular to periplasm) (XMPtex)
   Xanthosine 5'-phosphate [extracellular space] <=> Xanthosine 5'-phosphate [periplasm]
   Genes: k141_132_18 or k141_325_36 or k141_388_57 or k141_53_212
   MetaNetX MNXR105231

279. Xanthosine transport via diffusion (extracellular to periplasm) (XTSNtex)
   Xanthosine [extracellular space] <=> Xanthosine [periplasm]
   Genes: k141_132_18 or k141_325_36 or k141_388_57 or k141_53_212
   MetaNetX MNXR105247

280. L-xylulose transport via diffusion (extracellular to periplasm) (XYLUtex)
   L-Xylulose [extracellular space] <=> L-Xylulose [periplasm]
   Genes: k141_132_18 or k141_325_36 or k141_388_57 or k141_53_212
   MetaNetX MNXR138931

281. D-xylose transport via diffusion (extracellular to periplasm) (XYLtex)
   D-Xylose [extracellular space] <=> D-Xylose [periplasm]
   Genes: k141_132_18 or k141_325_36 or k141_388_57 or k141_53_212
   MetaNetX MNXR105270

282. Zinc (Zn+2) transport via diffusion (extracellular to periplasm) (Zn2tex)
   Zinc [extracellular space] <=> Zinc [periplasm]
   Genes: k141_132_18 or k141_325_36 or k141_388_57 or k141_53_212
   Rhea 29351, 29352; MetaNetX MNXR105280